Tyrosine metabolism - Allobosea sp. 685
KEGG pathway bose00350
Organism: Allobosea sp. 685 (Prokaryotes > Bacteria > Alphaproteobacteria > Allobosea)
Projected from a reference pathway through KEGG orthologs, so not all of it need apply to this organism.
Only part of this genome's gene assignments is listed here.
Class: Metabolism > Amino acid metabolism

[Reactions]
- L-Tyrosine <=> 3-(4-Hydroxyphenyl)pyruvate. L-Tyrosine + 2-Oxoglutarate <=> 3-(4-Hydroxyphenyl)pyruvate + L-Glutamate (R00734, EC 2.6.1.1). Catalysed by aspartate aminotransferase: RMR04_07930, RMR04_16630.
- 3-(4-Hydroxyphenyl)pyruvate => Homogentisate. 3-(4-Hydroxyphenyl)pyruvate + Oxygen <=> Homogentisate + CO2 (R02521, EC 1.13.11.27). Catalysed by 4-hydroxyphenylpyruvate dioxygenase: hppD (RMR04_01690).
- Homogentisate => 4-Maleylacetoacetate. Homogentisate + Oxygen <=> 4-Maleylacetoacetate (R02519, EC 1.13.11.5). Catalysed by homogentisate 1,2-dioxygenase: hmgA (RMR04_16420).
- 5-Carboxymethyl-2-hydroxymuconate <=> 5-Carboxy-2-oxohept-3-enedioate (R04379, EC 5.3.3.10). Catalysed by 5-carboxymethyl-2-hydroxymuconate isomerase: RMR04_00855.
- 2-Hydroxyhepta-2,4-dienedioate => 2,4-Dihydroxyhept-2-enedioate. 2-Hydroxyhepta-2,4-dienedioate + H2O <=> 2,4-Dihydroxyhept-2-enedioate (R06897, EC 4.2.1.-). Catalysed by 2-oxo-hept-3-ene-1,7-dioate hydratase: hpaH (RMR04_00525), hpaH (RMR04_00865), hpaH (RMR04_29630).
- 2-Oxohept-3-enedioate => 2,4-Dihydroxyhept-2-enedioate. 2-Oxohept-3-enedioate + H2O <=> 2,4-Dihydroxyhept-2-enedioate (R04132, EC 4.2.1.-). Catalysed by 2-oxo-hept-3-ene-1,7-dioate hydratase: hpaH.
